265669.9 (emmamglass/PATHGENN): Phenylalanine metabolism
Organism: Listeria monocytogenes serotype 4b str. F2365
11 reactions and 23 genes.
The model file names no subsystems; reactions are grouped by the subsystem or pathway that their identifiers have in BiGG, VMH, KEGG or MetaCyc, so a group may be only a fragment of its pathway.
The model names genes by KEGG entries, such as alf:CFBP5473_01415. These are probably homologs, not this organism's own genes.

- Hippurate + H2O <=> Glycine + Benzoate in the cytosol. N-Benzoylglycine amidohydrolase (EC 3.5.1.32), encoded by alf:CFBP5473_01415 or pao:Pat9b_5808.
- 2-Phenylacetamide + H2O + H+ <=> PACT + NH3 in the cytosol. 2-phenylacetamide amidohydrolase (EC 3.5.1.4), encoded by fbt:D770_25305 or lmf:LMOf2365_2576 or lagg:B0E33_10030 or lmf:LMOf2365_0866.
- ATP + CoA + PACT => Phenylacetyl-CoA + PPi + AMP + 2 H+ in the cytosol. Phenylacetate-Coa Ligase (EC 6.2.1.30), encoded by dov:DSCO28_35770 or dwd:DSCW_47150 or dba:Dbac_1405 or dalk:DSCA_28400.
- 2 Chinone + H2O + Phenylacetyl-CoA <=> Phenylglyoxylyl-CoA + 2 Quinol in the cytosol. phenylacetyl-CoA:quinone oxidoreductase (EC 1.17.5.1), encoded by aza:AZKH_2905.
- H2O + Phenylglyoxylyl-CoA => Benzoylformate + CoA + H+ in the cytosol. phenylglyoxylyl-CoA hydrolase (EC 3.1.2.25), encoded by aza:AZKH_2905.
- (E)-Cinnamate + NADH + H+ <=> Phenylpropanoate + NAD in the cytosol. Phenylpropanoate:NAD+ delta2-oxidoreductase (EC 1.3.1.31), encoded by tep:TepRe1_1798 or amo:Anamo_0184.
- Caffeoyl-CoA + S-Adenosyl-L-methionine <=> Feruloyl-CoA + S-Adenosyl-homocysteine + H+ in the cytosol. Caffeoyl-CoA O-methyltransferase (EC 2.1.1.104), encoded by bce:BC4378.
- NAD + CoA + Acetaldehyde <=> NADH + Acetyl-CoA + H+ in the cytosol. Acetaldehyde Dehydrogenase (Acetylating) (EC 1.2.1.10), encoded by lmf:LMOf2365_1656 or lmn:LM5578_1252.
- (3S)-3-Hydroxyadipyl-CoA <=> 5-Carboxy-2-pentenoyl-CoA + H2O in the cytosol. 2,3-Dehydroadipyl-Coa Hydratase (EC 4.2.1.17), encoded by dex:HWD60_13890.
- Phenylpyruvate + L-Glutamate <=> L-Phenylalanine + 2-Oxoglutarate in the cytosol. Phenylalanine Transaminase (EC 2.6.1.1, 2.6.1.5, 2.6.1.57), encoded by pfu:PF0522 or lmf:LMOf2365_1954 or lmf:LMOf2365_1926 or srd:SD10_01250 or mdv:C5Q96_00430.
- D-Phenylalanine + 2-Oxoglutarate <=> Phenylpyruvate + D-Glutamate in the cytosol. D-Phenylalanine:2-oxoglutarate aminotransferase (EC 2.6.1.21), encoded by lmf:LMOf2365_1641.

Genes: alf:CFBP5473_01415, pao:Pat9b_5808, pfu:PF0522, lmf:LMOf2365_1954, lmf:LMOf2365_1926, srd:SD10_01250, mdv:C5Q96_00430, fbt:D770_25305, lmf:LMOf2365_2576, lagg:B0E33_10030, lmf:LMOf2365_0866, tep:TepRe1_1798, amo:Anamo_0184, bce:BC4378, dov:DSCO28_35770, dwd:DSCW_47150, dba:Dbac_1405, dalk:DSCA_28400, lmf:LMOf2365_1656, lmn:LM5578_1252, aza:AZKH_2905, lmf:LMOf2365_1641, dex:HWD60_13890